698954.3 (emmamglass/bacterialvaginosis_interactions): Pantothenate and CoA biosynthesis
Organism: Gardnerella vaginalis 6420B
9 reactions and 6 genes.
The model file names no subsystems; reactions are grouped by the subsystem or pathway that their identifiers have in BiGG, VMH, KEGG or MetaCyc, so a group may be only a fragment of its pathway.
Identifiers like gva:HMPREF0424_1194 are KEGG genes, often of other species, which seem to stand in for this genome's matching genes.

1. CoA:apo-[acyl-carrier-protein] pantetheinephosphotransferase (rxn06023_c), EC 2.7.8.-, 2.7.8.7
   apo-ACP + CoA <-> Adenosine 3-5-bisphosphate + ACP  (cytosol)
   Genes: gva:HMPREF0424_1194

2. ATP:pantothenate 4'-phosphotransferase (rxn02128_c), EC 2.7.1.33, 2.7.1.34
   Pantetheine + ATP <-> Phosphopantetheine + ADP + H+  (cytosol)
   Genes: gva:HMPREF0424_1063

3. Pantetheine-Phosphate Adenylyltransferase (rxn32643_c), EC 2.7.7.3
   ATP + Phosphopantetheine -> Dephospho-CoA + PPi  (cytosol)
   Genes: gva:HMPREF0424_0332

4. Dephospho-Coa Kinase (rxn33067_c), EC 2.7.1.24
   ATP + Dephospho-CoA -> ADP + CoA + H+  (cytosol)
   Genes: gva:HMPREF0424_0605

5. ATP:pantothenate 4'-phosphotransferase (rxn03047_c), EC 2.7.1.33
   N-Pantothenoylcysteine + ATP <-> (R)-4'-Phosphopantothenoyl-L-cysteine + ADP + H+  (cytosol)
   Genes: gva:HMPREF0424_1063

6. Acetolactate Synthase (rxn33164_c), EC 2.2.1.6
   2 Pyruvate + H+ -> ALCTT + CO2  (cytosol)
   Genes: gva:HMPREF0424_1043

7. (R)-Pantoate:NADP+ 2-oxidoreductase (rxn37906_c), EC 1.1.1.169
   Pantoate + NADP <-> 2-Dehydropantoate + NADPH + H+  (cytosol)
   Genes: gva:HMPREF0424_1333

8. (R)-pantetheine amidohydrolase (rxn02130_c), EC 3.5.1.92
   H2O + Pantetheine <-> Cysteamine + PAN  (cytosol)

9. ATP:pantothenate 4'-phosphotransferase (rxn12510_c), EC 2.7.1.33
   PAN + ATP <-> 4-phosphopantothenate + ADP + H+  (cytosol)
   Genes: gva:HMPREF0424_1063